One subsystem of KBase model GCF_000210915.2, a genome-scale metabolic model of Halobacteriovorax marinus SJ: 9 reactions and 6 genes.
The model file names no subsystems; reactions are grouped by the subsystem or pathway that their identifiers have in BiGG, VMH, KEGG or MetaCyc, so a group may be only a fragment of its pathway.

1. (R)-Mevalonate:NADP+ oxidoreductase (CoA acylating), EC 1.1.1.34
   2 NADPH + 2 H+ + HMG-CoA -> 2 NADP + CoA + Mevalonic acid  (cytosol)

2. ATP:(R)-mevalonate 5-phosphotransferase, EC 2.7.1.36
   ATP + Mevalonic acid <-> ADP + H+ + 5-phosphomevalonate  (cytosol)
   Genes: BMS_RS07050

3. ATP:(R)-5-phosphomevalonate phosphotransferase, EC 2.7.4.2
   ATP + H+ + 5-phosphomevalonate -> ADP + 5-diphosphomevalonate  (cytosol)

4. ATP:(R)-5-diphosphomevalonate carboxy-lyase (adding ATP; isopentenyl-diphosphate-forming), EC 4.1.1.33
   ATP + 5-diphosphomevalonate -> ADP + Phosphate + CO2 + Isopentenyldiphosphate  (cytosol)
   Genes: BMS_RS07045

5. trans,trans-Farnesyl-diphosphate:isopentenyl-diphosphate farnesyltranstransferase, EC 2.5.1.29
   Isopentenyldiphosphate + Farnesyldiphosphate -> PPi + H+ + Geranylgeranyl diphosphate  (cytosol)
   Genes: BMS_RS07915

6. Isopentenyl-diphosphate delta3-delta2-isomerase, EC 5.3.3.2
   Isopentenyldiphosphate <-> DMAPP  (cytosol)
   Genes: BMS_RS07030

7. Dimethylallyl-diphosphate:isopentenyl-diphosphate, EC 2.5.1.1
   Isopentenyldiphosphate + DMAPP -> PPi + H+ + Geranyldiphosphate  (cytosol)
   Genes: BMS_RS07915 and BMS_RS06040

8. Geranyl-diphosphate:isopentenyl-diphosphate geranyltrans-transferase, EC 2.5.1.10
   Isopentenyldiphosphate + Geranyldiphosphate -> PPi + H+ + Farnesyldiphosphate  (cytosol)
   Genes: BMS_RS07915 and BMS_RS06040

9. Undecaprenyl diphosphate synthase, EC 2.5.1.31
   8 Isopentenyldiphosphate + Farnesyldiphosphate <-> 8 PPi + 8 H+ + Bactoprenyl diphosphate  (cytosol)
   Genes: BMS_RS01160

Subsystem: Terpenoid backbone biosynthesis